ST32115_grampos_2022gapclosed (jeremymchacon/comets_protocols): Riboflavin metabolism
Organism: an organism or community that the file does not name
3 reactions and 3 genes.
The model file names no subsystems; reactions are grouped by the subsystem or pathway that their identifiers have in BiGG, VMH, KEGG or MetaCyc, so a group may be only a fragment of its pathway.

1. ACP1 FMN, EC 3.1.3.2
   FMN + H2O -> Phosphate + Riboflavin  (cytosol)
   Genes: ST2845485133

2. GTP cyclohydrolase II
   GTP + 3 H2O -> Formate + 2 H+ + Diphosphate + 2 5 Diamino 6 hydroxy 4 5 phosphoribosylamino pyrimidine  (cytosol)
   Genes: ST2845486243

3. Diaminohydroxyphosphoribosylaminopyrimidine deaminase
   H+ + H2O + 2 5 Diamino 6 hydroxy 4 5 phosphoribosylamino pyrimidine -> 5-Amino-6-(5'-phosphoribosylamino)uracil + Ammonium  (cytosol)
   Genes: ST2845486246

Genes: ST2845485133, ST2845486246, ST2845486243